A KEGG organism pathway
Organism: Herbaspirillum seropedicae Z67 (Prokaryotes > Bacteria > Betaproteobacteria > Herbaspirillum)
The steps and any description are KEGG's general ones. This genome's genes are matched to them by orthology.

Reaction sequence 1
(1) D-Fructose 6-phosphate => D-Glucosamine 6-phosphate. L-Glutamine + D-Fructose 6-phosphate <=> L-Glutamate + D-Glucosamine 6-phosphate (R00768, EC 2.6.1.16). Catalysed by glutamine---fructose-6-phosphate transaminase (isomerizing): ACP92_22105, ACP92_22745.
(2) D-Glucosamine 6-phosphate => alpha-D-Glucosamine 1-phosphate. alpha-D-Glucosamine 1-phosphate <=> D-Glucosamine 6-phosphate (R02060, EC 5.4.2.10). Catalysed by phosphoglucosamine mutase: glmM (ACP92_06950).
(3) alpha-D-Glucosamine 1-phosphate => N-Acetyl-alpha-D-glucosamine 1-phosphate. Acetyl-CoA + alpha-D-Glucosamine 1-phosphate <=> CoA + N-Acetyl-alpha-D-glucosamine 1-phosphate (R05332, EC 2.3.1.157). Catalysed by bifunctional UDP-N-acetylglucosamine pyrophosphorylase / glucosamine-1-phosphate N-acetyltransferase: glmU (ACP92_22090).
(4) N-Acetyl-alpha-D-glucosamine 1-phosphate => UDP-N-acetyl-alpha-D-glucosamine. UTP + N-Acetyl-alpha-D-glucosamine 1-phosphate <=> Diphosphate + UDP-N-acetyl-alpha-D-glucosamine (R00416, EC 2.7.7.23). Catalysed by bifunctional UDP-N-acetylglucosamine pyrophosphorylase / glucosamine-1-phosphate N-acetyltransferase: glmU.
(5) UDP-N-acetyl-alpha-D-glucosamine => UDP-N-acetyl-3-(1-carboxyvinyl)-D-glucosamine. Phosphoenolpyruvate + UDP-N-acetyl-alpha-D-glucosamine <=> UDP-N-acetyl-3-(1-carboxyvinyl)-D-glucosamine + Orthophosphate (R00660, EC 2.5.1.7). Catalysed by UDP-N-acetylglucosamine 1-carboxyvinyltransferase: ACP92_20335, ACP92_22480.
(6) UDP-N-acetyl-3-(1-carboxyvinyl)-D-glucosamine => UDP-N-acetylmuramate. UDP-N-acetylmuramate + NAD+ <=> UDP-N-acetyl-3-(1-carboxyvinyl)-D-glucosamine + NADH + H+ (R03191, EC 1.3.1.98). Catalysed by UDP-N-acetylmuramate dehydrogenase: ACP92_07160. Alternatively: UDP-N-acetylmuramate + NADP+ <=> UDP-N-acetyl-3-(1-carboxyvinyl)-D-glucosamine + NADPH + H+ (R03192, EC 1.3.1.98). Catalysed by UDP-N-acetylmuramate dehydrogenase: ACP92_07160.

Reaction sequence 2
(1) D-Ribulose 5-phosphate => D-Arabinose 5-phosphate. D-Arabinose 5-phosphate <=> D-Ribulose 5-phosphate (R01530, EC 5.3.1.13). Catalysed by arabinose-5-phosphate isomerase: ACP92_19810.
(2) D-Arabinose 5-phosphate => 3-Deoxy-D-manno-octulosonate 8-phosphate. 3-Deoxy-D-manno-octulosonate 8-phosphate + Orthophosphate <=> Phosphoenolpyruvate + D-Arabinose 5-phosphate + H2O (R03254, EC 2.5.1.55). Catalysed by 2-dehydro-3-deoxyphosphooctonate aldolase (KDO 8-P synthase): ACP92_13900.
(3) 3-Deoxy-D-manno-octulosonate 8-phosphate => 3-Deoxy-D-manno-octulosonate. 3-Deoxy-D-manno-octulosonate 8-phosphate + H2O <=> 3-Deoxy-D-manno-octulosonate + Orthophosphate (R03350, EC 3.1.3.45). Catalysed by 3-deoxy-D-manno-octulosonate 8-phosphate phosphatase (KDO 8-P phosphatase): ACP92_19815.
(4) 3-Deoxy-D-manno-octulosonate => CMP-3-deoxy-D-manno-octulosonate. CTP + 3-Deoxy-D-manno-octulosonate <=> Diphosphate + CMP-3-deoxy-D-manno-octulosonate (R03351, EC 2.7.7.38). Catalysed by 3-deoxy-manno-octulosonate cytidylyltransferase (CMP-KDO synthetase): ACP92_05870.

Reaction sequence 3
(1) Sedoheptulose 7-phosphate <=> D-glycero-alpha-D-manno-Heptose 7-phosphate (R09769, EC 5.3.1.28). Catalysed by D-sedoheptulose 7-phosphate isomerase: ACP92_22060, ACP92_23340.
(2) D-glycero-alpha-D-manno-Heptose 7-phosphate => D-glycero-alpha-D-manno-Heptose 1,7-bisphosphate. D-glycero-alpha-D-manno-Heptose 7-phosphate + ATP <=> D-glycero-alpha-D-manno-Heptose 1,7-bisphosphate + ADP (R09770, EC 2.7.1.168). Catalysed by D-glycero-alpha-D-manno-heptose-7-phosphate kinase: ACP92_22040.
(3) D-glycero-alpha-D-manno-Heptose 1,7-bisphosphate => D-glycero-alpha-D-manno-Heptose 1-phosphate. D-glycero-alpha-D-manno-Heptose 1,7-bisphosphate + H2O <=> D-glycero-alpha-D-manno-Heptose 1-phosphate + Orthophosphate (R09771, EC 3.1.3.83). Catalysed by D-glycero-D-manno-heptose 1,7-bisphosphate phosphatase: ACP92_03575, ACP92_22065.
(4) D-glycero-alpha-D-manno-Heptose 1-phosphate => GDP-D-glycero-alpha-D-manno-heptose. D-glycero-alpha-D-manno-Heptose 1-phosphate + GTP <=> GDP-D-glycero-alpha-D-manno-heptose + Diphosphate (R09772, EC 2.7.7.71). Catalysed by D-glycero-alpha-D-manno-heptose 1-phosphate guanylyltransferase: ACP92_22055.

Reaction sequence 4
(1) UDP-N-acetyl-alpha-D-glucosamine => UDP-N-acetyl-2-amino-2-deoxy-D-glucuronate. UDP-N-acetyl-alpha-D-glucosamine + 2 NAD+ + H2O <=> UDP-N-acetyl-2-amino-2-deoxy-D-glucuronate + 2 NADH + 2 H+ (R00421, EC 1.1.1.136). Catalysed by UDP-N-acetyl-D-glucosamine/UDP-N-acetyl-D-galactosamine dehydrogenase: ACP92_13715, ACP92_20950.
(2) UDP-N-acetyl-2-amino-2-deoxy-D-glucuronate <=> UDP-N-acetyl-D-galactosaminuronic acid (R08706, EC 5.1.3.45). Catalysed by UDP-N-acetylglucosamine/UDP-N-acetyl-alpha-D-glucosaminouronate 4-epimerase: ACP92_13720, ACP92_20955.
(3) From the substrate of step 1: UDP-N-acetyl-alpha-D-glucosamine <=> UDP-N-acetyl-D-galactosamine (R00418, EC 5.1.3.7). Catalysed by UDP-N-acetylglucosamine/UDP-N-acetyl-alpha-D-glucosaminouronate 4-epimerase: ACP92_13720, ACP92_20955.
(4) UDP-N-acetyl-D-galactosamine => UDP-N-acetyl-D-galactosaminuronic acid. UDP-N-acetyl-D-galactosamine + 2 NAD+ + H2O <=> UDP-N-acetyl-D-galactosaminuronic acid + 2 NADH + 2 H+ (R06894, EC 1.1.1.-). Catalysed by UDP-N-acetyl-D-glucosamine/UDP-N-acetyl-D-galactosamine dehydrogenase: ACP92_13715, ACP92_20950.

Reaction sequence 5
(1) 1,6-Anhydro-N-acetyl-beta-muramate => N-Acetylmuramic acid 6-phosphate. ATP + 1,6-Anhydro-N-acetyl-beta-muramate + H2O <=> ADP + N-Acetylmuramic acid 6-phosphate (R12755, EC 2.7.1.170). Catalysed by anhydro-N-acetylmuramic acid kinase: ACP92_02010.
(2) N-Acetylmuramic acid 6-phosphate => N-Acetylmuramate. N-Acetylmuramic acid 6-phosphate + H2O <=> N-Acetylmuramate + Orthophosphate (R11785, EC 3.1.3.105). Catalysed by N-acetyl-D-muramate 6-phosphate phosphatase: ACP92_18435.
(3) N-Acetylmuramate => N-Acetylmuramic acid alpha-1-phosphate. N-Acetylmuramate + ATP <=> N-Acetylmuramic acid alpha-1-phosphate + ADP (R11024, EC 2.7.1.221). Catalysed by N-acetylmuramate 1-kinase: ACP92_03520.
(4) N-Acetylmuramic acid alpha-1-phosphate => UDP-N-acetylmuramate. N-Acetylmuramic acid alpha-1-phosphate + UTP <=> UDP-N-acetylmuramate + Diphosphate (R11025, EC 2.7.7.99). Catalysed by N-acetyl-alpha-D-muramate 1-phosphate uridylyltransferase: ACP92_03515.

Reaction sequence 6
(1) alpha-D-Glucose => alpha-D-Glucose 6-phosphate. ATP + alpha-D-Glucose <=> ADP + alpha-D-Glucose 6-phosphate (R01786, EC 2.7.1.2). Catalysed by glucokinase: ACP92_17850.
(2) alpha-D-Glucose 6-phosphate => D-Glucose 1-phosphate. D-Glucose 1-phosphate <=> alpha-D-Glucose 6-phosphate (R00959, EC 5.4.2.2). Catalysed by phosphoglucomutase: ACP92_13345; phosphomannomutase / phosphoglucomutase: ACP92_02355.
(3) D-Glucose 1-phosphate => UDP-glucose. UTP + D-Glucose 1-phosphate <=> Diphosphate + UDP-glucose (R00289, EC 2.7.7.9). Catalysed by UTP--glucose-1-phosphate uridylyltransferase: ACP92_10820, ACP92_13360.

Reaction sequence 7
(1) UDP-N-acetyl-alpha-D-glucosamine => UDP-2-acetamido-4-dehydro-2,6-dideoxyglucose. UDP-N-acetyl-alpha-D-glucosamine <=> UDP-2-acetamido-4-dehydro-2,6-dideoxyglucose + H2O (R10266, EC 4.2.1.135). Catalysed by UDP-N-acetylglucosamine 4,6-dehydratase: ACP92_21090.
(2) UDP-2-acetamido-4-dehydro-2,6-dideoxyglucose => UDP-2-acetamido-2,6-dideoxy-alpha-D-glucose. UDP-2-acetamido-4-dehydro-2,6-dideoxyglucose + NADPH + H+ <=> UDP-2-acetamido-2,6-dideoxy-alpha-D-glucose + NADP+ (R12556, EC 1.1.1.426). Catalysed by UDP-N-acetyl-alpha-D-quinovosamine dehydrogenase: ACP92_02375. Alternatively: UDP-2-acetamido-4-dehydro-2,6-dideoxyglucose + NADH + H+ <=> UDP-2-acetamido-2,6-dideoxy-alpha-D-glucose + NAD+ (R12760, EC 1.1.1.426). Catalysed by UDP-N-acetyl-alpha-D-quinovosamine dehydrogenase: ACP92_02375.

Reaction sequence 8
(1) D-Fructose 6-phosphate <=> D-Mannose 6-phosphate. D-Mannose 6-phosphate <=> D-Fructose 6-phosphate (R00772, EC 5.3.1.8). Catalysed by mannose-1-phosphate guanylyltransferase / mannose-6-phosphate isomerase: ACP92_09990.
(2) D-Mannose 6-phosphate <=> D-Mannose 1-phosphate (R01818, EC 5.4.2.8). Catalysed by phosphomannomutase / phosphoglucomutase: ACP92_02355.
(3) D-Mannose 1-phosphate => GDP-mannose. GTP + D-Mannose 1-phosphate <=> Diphosphate + GDP-mannose (R00885, EC 2.7.7.13). Catalysed by mannose-1-phosphate guanylyltransferase / mannose-6-phosphate isomerase: ACP92_09990.

Reaction sequence 9 (genes listed for only part of it)
(1) UDP-N-acetyl-alpha-D-glucosamine => UDP-N-acetyl-2-amino-2-deoxy-D-glucuronate. Reaction R00421 (ACP92_13715, ACP92_20950), as in step 1 of reaction sequence 4.
(2) UDP-N-acetyl-2-amino-2-deoxy-D-glucuronate => UDP-2-acetamido-2-deoxy-alpha-D-ribo-hex-3-uluronate. UDP-N-acetyl-2-amino-2-deoxy-D-glucuronate + NAD+ <=> UDP-2-acetamido-2-deoxy-alpha-D-ribo-hex-3-uluronate + NADH + H+ (R10140, EC 1.1.1.335). Catalysed by UDP-N-acetyl-2-amino-2-deoxyglucuronate dehydrogenase: ACP92_20960.
(3) UDP-2-acetamido-2-deoxy-alpha-D-ribo-hex-3-uluronate => UDP-2-acetamido-3-amino-2,3-dideoxy-alpha-D-glucuronate. UDP-2-acetamido-2-deoxy-alpha-D-ribo-hex-3-uluronate + L-Glutamate <=> UDP-2-acetamido-3-amino-2,3-dideoxy-alpha-D-glucuronate + 2-Oxoglutarate (R10141, EC 2.6.1.98). Catalysed by UDP-2-acetamido-2-deoxy-ribo-hexuluronate aminotransferase: ACP92_20970.
(4) UDP-2-acetamido-3-amino-2,3-dideoxy-alpha-D-glucuronate => UDP-2,3-diacetamido-2,3-dideoxy-alpha-D-glucuronate. Acetyl-CoA + UDP-2-acetamido-3-amino-2,3-dideoxy-alpha-D-glucuronate <=> CoA + UDP-2,3-diacetamido-2,3-dideoxy-alpha-D-glucuronate (R10100, EC 2.3.1.201). Catalysed by UDP-2-acetamido-3-amino-2,3-dideoxy-glucuronate N-acetyltransferase: ACP92_20965.
(5) UDP-2,3-diacetamido-2,3-dideoxy-alpha-D-glucuronate => UDP-2,3-diacetamido-2,3-dideoxy-alpha-D-mannuronate. Reaction R09600. No gene is listed for this step.

Reaction sequence 10 (genes listed for only part of it)
(1) Sedoheptulose 7-phosphate <=> D-glycero-beta-D-manno-Heptose 7-phosphate (R05645, EC 5.3.1.28). Catalysed by D-sedoheptulose 7-phosphate isomerase: ACP92_22060, ACP92_23340.
(2) D-glycero-beta-D-manno-Heptose 7-phosphate => D-glycero-beta-D-manno-Heptose 1,7-bisphosphate. Reaction R05646. No gene is listed for this step.
(3) D-glycero-beta-D-manno-Heptose 1,7-bisphosphate => D-glycero-beta-D-manno-Heptose 1-phosphate. D-glycero-beta-D-manno-Heptose 1,7-bisphosphate + H2O <=> D-glycero-beta-D-manno-Heptose 1-phosphate + Orthophosphate (R05647, EC 3.1.3.82). Catalysed by D-glycero-D-manno-heptose 1,7-bisphosphate phosphatase: ACP92_03575, ACP92_22065.
(4) D-glycero-beta-D-manno-Heptose 1-phosphate => ADP-D-glycero-beta-D-manno-heptose. ATP + D-glycero-beta-D-manno-Heptose 1-phosphate <=> Diphosphate + ADP-D-glycero-beta-D-manno-heptose (R05644, EC 2.7.7.70). Catalysed by D-glycero-beta-D-manno-heptose 1-phosphate adenylyltransferase: ACP92_20830.
(5) ADP-D-glycero-beta-D-manno-heptose => ADP-L-glycero-beta-D-manno-heptose. Reaction R05176. No gene is listed for this step.

Reaction sequence 11 (genes listed for only part of it)
(1) D-Glucose 1-phosphate => dTDP-glucose. Reaction R02328. No gene is listed for this step.
(2) dTDP-glucose => dTDP-4-oxo-6-deoxy-D-glucose. dTDP-glucose <=> dTDP-4-oxo-6-deoxy-D-glucose + H2O (R06513, EC 4.2.1.46). Catalysed by dTDP-glucose 4,6-dehydratase: ACP92_22030.
(3) dTDP-4-oxo-6-deoxy-D-glucose <=> dTDP-4-dehydro-beta-L-rhamnose (R06514, EC 5.1.3.13). Catalysed by dTDP-4-dehydrorhamnose 3,5-epimerase: ACP92_22035.
(4) dTDP-4-dehydro-beta-L-rhamnose => dTDP-L-rhamnose. dTDP-L-rhamnose + NADP+ <=> dTDP-4-dehydro-beta-L-rhamnose + NADPH + H+ (R02777, EC 1.1.1.133). Catalysed by dTDP-4-dehydrorhamnose reductase: ACP92_21070, ACP92_21835.

Reaction sequence 12 (genes listed for only part of it)
(1) UDP-N-acetyl-alpha-D-glucosamine => UDP-2-acetamido-2,6-dideoxy-beta-L-arabino-hexos-4-ulose. UDP-N-acetyl-alpha-D-glucosamine <=> UDP-2-acetamido-2,6-dideoxy-beta-L-arabino-hexos-4-ulose + H2O (R09697, EC 4.2.1.115). Catalysed by UDP-N-acetylglucosamine 4,6-dehydratase: ACP92_21075.
(2) UDP-2-acetamido-2,6-dideoxy-beta-L-arabino-hexos-4-ulose => UDP-2-acetamido-2,6-dideoxy-beta-L-lyxo-4-hexulose. Reaction R12553. No gene is listed for this step.
(3) UDP-2-acetamido-2,6-dideoxy-beta-L-lyxo-4-hexulose => UDP-2-acetamido-2,6-dideoxy-beta-L-talose. Reaction R12552. No gene is listed for this step.
(4) UDP-2-acetamido-2,6-dideoxy-beta-L-talose <=> UDP-N-acetyl-beta-L-fucosamine (R10676, EC 5.1.3.28). Catalysed by UDP-N-acetyl-L-fucosamine synthase: ACP92_21080.

Further reactions
  CDP-glucose => CDP-4-dehydro-6-deoxy-D-glucose. CDP-glucose <=> CDP-4-dehydro-6-deoxy-D-glucose + H2O (R02426, EC 4.2.1.45). Catalysed by CDP-glucose 4,6-dehydratase: ACP92_22020.
  CDP-4-dehydro-6-deoxy-D-glucose => CDP-4-dehydro-3,6-dideoxy-D-glucose. CDP-4-dehydro-3,6-dideoxy-D-glucose + NAD+ + H2O <=> CDP-4-dehydro-6-deoxy-D-glucose + NADH + H+ (R03391, EC 1.17.1.1). Catalysed by CDP-4-dehydro-6-deoxyglucose reductase, E3: ACP92_16665.
  CDP-4-dehydro-6-deoxy-D-glucose => CDP-4-dehydro-3,6-dideoxy-D-glucose. CDP-4-dehydro-3,6-dideoxy-D-glucose + NADP+ + H2O <=> CDP-4-dehydro-6-deoxy-D-glucose + NADPH + H+ (R03392, EC 1.17.1.1). Catalysed by CDP-4-dehydro-6-deoxyglucose reductase, E3: ACP92_16665.
  GDP-4-dehydro-6-deoxy-D-mannose => GDP-4-amino-4,6-dideoxy-alpha-D-mannose. GDP-4-amino-4,6-dideoxy-alpha-D-mannose + 2-Oxoglutarate <=> GDP-4-dehydro-6-deoxy-D-mannose + L-Glutamate (R10460, EC 2.6.1.102). Catalysed by perosamine synthetase: ACP92_14320, ACP92_20980.
  UDP-glucose => UDP-glucuronate. UDP-glucose + H2O + 2 NAD+ <=> UDP-glucuronate + 2 NADH + 2 H+ (R00286, EC 1.1.1.22). Catalysed by UDPglucose 6-dehydrogenase: ACP92_10000, ACP92_18370.
  GDP-4-dehydro-6-deoxy-D-mannose => GDP-L-fucose. GDP-L-fucose + NADP+ <=> GDP-4-dehydro-6-deoxy-D-mannose + NADPH + H+ (R05692, EC 1.1.1.271). Catalysed by GDP-L-fucose synthase: ACP92_22045.
  UDP-N-acetyl-alpha-D-glucosamine <=> UDP-N-acetyl-D-mannosamine (R00420, EC 5.1.3.14). Catalysed by UDP-N-acetylglucosamine 2-epimerase (non-hydrolysing): ACP92_13750.
  UDP-glucose <=> UDP-alpha-D-galactose (R00291, EC 5.1.3.2). Catalysed by UDP-glucose 4-epimerase: ACP92_10035, ACP92_20975, ACP92_22025.
  alpha-D-Glucose 6-phosphate <=> D-Fructose 6-phosphate (R13199, EC 5.3.1.9). Catalysed by glucose-6-phosphate isomerase: ACP92_05510, pgi (ACP92_12480).
  N-Acetyl-D-glucosamine => N-Acetyl-alpha-D-glucosamine 1-phosphate. N-Acetyl-D-glucosamine + ATP <=> N-Acetyl-alpha-D-glucosamine 1-phosphate + ADP (R08968, EC 2.7.1.162, 2.7.1.-). Catalysed by N-acetylmuramate 1-kinase: ACP92_03520.
  D-Fructose => D-Fructose 6-phosphate. ATP + D-Fructose <=> ADP + D-Fructose 6-phosphate (R00760, EC 2.7.1.4). Catalysed by fructokinase: ACP92_02180.

Name of this pathway: Biosynthesis of nucleotide sugars - Herbaspirillum seropedicae Z67
KEGG pathway hsz01250
Class: Pathway map

Modules complete in this genome
  CMP-KDO biosynthesis, ribulose-5P => CMP-KDO (M00063)
  UDP-Glc biosynthesis, Glc => UDP-Glc (M00549)
  UDP-GlcNAc biosynthesis, prokaryotes, Fru-6P => UDP-GlcNAc (M00909)
  UDP-MurNAc biosynthesis, Fru-6P => UDP-MurNAc (M00995)
  GDP-DDmanHep biosynthesis, sedoheptulose-7P => GDP-DDmanHep (M01028)
  UDP-GalNAcA biosynthesis, UDP-GlcNAc => UDP-GalNAcA (M01036)
  UDP-QuiNAc biosynthesis, UDP-GlcNAc => UDP-QuiNAc (M01009)
  UDP-MurNAc biosynthesis, anhMurNAc => UDP-MurNAc (M00996)
  GDP-Man biosynthesis, Fru-6P => GDP-Man (M01000)
